556325.0 (lanl/friendlyNets): Lysine biosynthesis
Organism: Neomicrococcus aestuarii
12 reactions and 11 genes.
The model file names no subsystems; reactions are grouped by the subsystem or pathway that their identifiers have in BiGG, VMH, KEGG or MetaCyc, so a group may be only a fragment of its pathway.

reaction | equation | compartment | EC | gene rule | PMID
rxn03087_c0: N-Succinyl-L-2,6-diaminoheptanedioate:2-oxoglutarate amino-transferase | N-Succinyl-L-2,6-diaminopimelate + 2-Oxoglutarate <=> N-Succinyl-L-2-amino-6-oxopimelate + L-Glutamate | cytosol | 2.6.1.17 | WP_071895049.1 | -
rxn01973_c0: N-Succinyl-LL-2,6-diaminoheptanedioate amidohydrolase | H2O + N-Succinyl-L-2,6-diaminopimelate <=> Succinate + LL-2,6-Diaminopimelate | cytosol | 3.5.1.18 | WP_071894246.1 or WP_071893578.1 or WP_071895053.1 | -
rxn01974_c0: LL-2,6-Diaminoheptanedioate 2-epimerase | LL-2,6-Diaminopimelate <=> meso-2,6-Diaminopimelate | cytosol | 5.1.1.7 | WP_071893792.1 | -
rxn00313_c0: meso-2,6-diaminoheptanedioate carboxy-lyase (L-lysine-forming) | H+ + meso-2,6-Diaminopimelate => CO2 + L-Lysine | cytosol | 4.1.1.20 | WP_071893328.1 | -
rxn02011_c0: UDP-N-acetylmuramoyl-L-alanyl-D-glutamate:(L)-meso-2,6-diaminoheptanedioate gamma-ligase (ADP-forming) | ATP + meso-2,6-Diaminopimelate + UDP-N-acetylmuramoyl-L-alanyl-D-glutamate => ADP + Phosphate + H+ + UDP-N-acetylmuramoyl-L-alanyl-D-gamma-glutamyl-meso-2-6-diaminopimelate | cytosol | 6.3.2.13 | - | -
rxn03164_c0: UDP-N-acetylmuramoyl-L-alanyl-D-glutamyl-meso-2,6-diaminoheptanedioate:D-alanyl-D-alanine ligase(ADP-forming) | UDP-N-acetylmuramoyl-L-alanyl-D-gamma-glutamyl-meso-2-6-diaminopimelate + ATP + Ala-Ala => ADP + Phosphate + H+ + UDP-N-acetylmuramoyl-L-alanyl-D-glutamyl-6-carboxy-L-lysyl-D-alanyl- D-alanine | cytosol | 6.3.2.10, 6.3.2.15 | WP_071893202.1 | -
rxn40037_c0: L-aspartate-4-semialdehyde hydro-lyase [adding pyruvate and cyclizing; (2S,4S)-4-hydroxy-2,3,4,5-tetrahydrodipicolinate-forming] | Pyruvate + L-Aspartate4-semialdehyde <=> (2S,4S)-4-Hydroxy-2,3,4,5-tetrahydrodipicolinate + H2O + H+ | cytosol | 4.3.3.7 | WP_084637212.1 or WP_071893799.1 | -
rxn39452_c0: 2,3,4,5-tetrahydrodipicolinate:NADP+ 4-oxidoreductase | H2O + NADP + tetrahydrodipicolinate <=> NADPH + H+ + (2S,4S)-4-Hydroxy-2,3,4,5-tetrahydrodipicolinate | cytosol | - | WP_071893802.1 | -
rxn39451_c0: 2,3,4,5-tetrahydrodipicolinate:NAD+ 4-oxidoreductase | H2O + NAD + tetrahydrodipicolinate <=> NADH + H+ + (2S,4S)-4-Hydroxy-2,3,4,5-tetrahydrodipicolinate | cytosol | 1.17.1.8 | WP_071893802.1 | -
rxn03012_c0: rxn03012 | L-2-Amino-6-oxopimelate => H2O + H+ + tetrahydrodipicolinate | cytosol | 3.5.99.- | - | -
rxn03031_c0: Succinyl-CoA:2,3,4,5-tetrahydropyridine-2,6-dicarboxylate N-succinyltransferase | tetrahydrodipicolinate + H2O + Succinyl-CoA => CoA + N-Succinyl-L-2-amino-6-oxopimelate | cytosol | 2.3.1.117 | WP_071895052.1 | -
rxn02929_c0: 2,3,4,5-Tetrahydrodipicolinate:NADP+ oxidoreductase | NADP + tetrahydrodipicolinate <=> NADPH + H+ + Dihydrodipicolinate | cytosol | 1.3.1.26 | WP_071893802.1 | -